Organism: Rattus norvegicus
Category: Metabolic
Propagated by homology from PW023863

## Description
A triglyceride (TG, triacylglycerol, TAG, or triacylglyceride) is an ester derived from glycerol and three fatty acids. Triglycerides are the main constituents of body fat in humans and other animals, as well as vegetable fat. They are also present in the blood to enable the bidirectional transference of adipose fat and blood glucose from the liver, and are a major component of human skin oils. (Wikipedia) De novo biosynthesis of triglycerides is also known as the phosphatidic acid pathway, and it is mainly associated with the liver and adipose tissue. All membrane-localized enzymes are coloured dark green in the image. First, dihydroxyacetone phosphate (or glycerone phosphate) from glycolysis is used by the cytosolic enzyme glycerol-3-phosphate dehydrogenase [NAD(+)] to synthesize sn-glycerol 3-phosphate. Second, the mitochondrial outer membrane enzyme glycerol-3-phosphate acyltransferase esterifies an acyl-group to the sn-1 position of sn-glycerol 3-phosphate to form 1-acyl-sn-glycerol 3-phosphate (lysophosphatidic acid or LPA). The next three steps are localized to the endoplasmic reticulum membrane. The enzyme 1-acyl-sn-glycerol-3-phosphate acyltransferase converts LPA into phosphatidic acid (1,2-diacyl-sn-glycerol 3-phosphate) by esterifying an acyl-group to the sn-2 position of the glycerol backbone. Next, magnesium-dependent phosphatidate phosphatase catalyzes the conversion of phosphatidic acid into diacylglycerol. Last, the enzyme diacylglycerol O-acyltransferase synthesizes triacylglycerol from diacylglycerol and a fatty acyl-CoA.

## Reactions among these elements
1. Dihydroxyacetone phosphate + NADH => Glycerol 3-phosphate + NAD; enzyme: Glycerol-3-phosphate dehydrogenase [NAD(+)], cytoplasmic
2. Gondoyl-CoA + Glycerol 3-phosphate => Coenzyme A + LysoPA(20:1(11Z)/0:0); enzyme: Glycerol-3-phosphate acyltransferase (Gpat2)
3. LysoPA(20:1(11Z)/0:0) + Docosahexaenoyl-CoA => Coenzyme A + PA(20:1(11Z)/22:6(4Z,7Z,10Z,13Z,16Z,19Z)); enzyme: 1-Acyl-sn-glycerol-3-phosphate acyltransferase
4. PA(20:1(11Z)/22:6(4Z,7Z,10Z,13Z,16Z,19Z)) + Water => DG(20:1(11Z)/22:6(4Z,7Z,10Z,13Z,16Z,19Z)/0:0) + Phosphate; enzyme: Phosphatidate phosphatase
5. DG(20:1(11Z)/22:6(4Z,7Z,10Z,13Z,16Z,19Z)/0:0) + α-Linolenoyl-CoA => TG(20:1(11Z)/22:6(4Z,7Z,10Z,13Z,16Z,19Z)/18:3(9Z,12Z,15Z)) + Coenzyme A; enzyme: Diacylglycerol O-acyltransferase

## Proteins
Glycerol-3-phosphate dehydrogenase [NAD(+)], cytoplasmic (Gpd1, Q5I0F4)

## Metabolites
Coenzyme A; DG(20:1(11Z)/22:6(4Z,7Z,10Z,13Z,16Z,19Z)/0:0); Dihydroxyacetone phosphate; Docosahexaenoyl-CoA; Glycerol 3-phosphate; Gondoyl-CoA; Hydrogen Ion; LysoPA(20:1(11Z)/0:0); NAD; NADH; PA(20:1(11Z)/22:6(4Z,7Z,10Z,13Z,16Z,19Z)); Phosphate; TG(20:1(11Z)/22:6(4Z,7Z,10Z,13Z,16Z,19Z)/18:3(9Z,12Z,15Z)); Water; α-Linolenoyl-CoA

Pathway: De Novo Triacylglycerol Biosynthesis TG(20:1(11Z)/22:6(4Z,7Z,10Z,13Z,16Z,19Z)/18:3(9Z,12Z,15Z)) (PW173556)